One subsystem of EMBL GEMs Campylobacter gracilis ATCC 33236, a genome-scale metabolic model of Campylobacter gracilis ATCC 33236: 3 reactions and 4 genes.
The model file names no subsystems; reactions are grouped by the subsystem or pathway that their identifiers have in BiGG, VMH, KEGG or MetaCyc, so a group may be only a fragment of its pathway.

reaction | equation | compartment | EC | gene rule | PMID
Murein polymerizing transglycosylase | 2 Undecaprenyl-diphospho-N-acetylmuramoyl-(N-acetylglucosamine)-L-ala-D-glu-meso-2,6-diaminopimeloyl-D-ala-D-ala [cytosol] => 2 H+ [cytosol] + 2 Undecaprenyl diphosphate [cytosol] + Two linked disacharide pentapeptide murein units (uncrosslinked, middle of chain) [periplasm] | several | - | WP_005870404.1 or WP_005871733.1 or WP_005871751.1 or (WP_005870373.1 and WP_005870404.1) | -
Murein L,D-carboxypeptidase (murein5p5p) (periplasm) | H2O + Two linked disacharide pentapeptide murein units (uncrosslinked, middle of chain) => D-Alanyl-D-alanine + Two linked disacharide pentapeptide and tripeptide murein units (uncrosslinked, middle of chain) | periplasm | 3.4.17.13 | - | -
Murein D,D-carboxypeptidase (murein5p3p) (periplasm) | H2O + Two linked disacharide pentapeptide and tripeptide murein units (uncrosslinked, middle of chain) => D-Alanine + Two linked disacharide tetrapeptide and tripeptide murein units (uncrosslinked, middle of chain) | periplasm | 3.4.16.4 | - | -

Genes: WP_005870404.1, WP_005871733.1, WP_005871751.1, WP_005870373.1

Subsystem: Murein Biosynthesis